AGORA2 Enterococcus faecium 1141733: Fatty acid synthesis
Organism: Enterococcus faecium 1141733
109 reactions and 7 genes.

- 2-methylpropionyl-ACP,isobutyryl-ACP + H+ + Malonyl-[acyl-carrier protein] => 4-methyl-3-oxo-pentanoyl-ACP + acyl carrier protein + CO2 in the cytosol. 2-methylpropionyl-ACPmalonyl-[acyl-carrier-protein] C-acyltransferase (decarboxylating) (EC 2.3.1.41), encoded by EFSG_RS16505 and EFSG_RS16485. MetaNetX MNXR47568.
- 4-methyl-3-oxo-pentanoyl-ACP + H+ + NADPH <=> 4-methyl-3-hydroxy-pentanoyl-ACP + NADP+ in the cytosol. 4-methyl-3-oxo-pentanoyl-ACPNADP+ oxidoreductase (EC 1.1.1.100), encoded by EFSG_RS13315 or EFSG_RS16500. MetaNetX MNXR27684.
- 3-methylbutanoyl-ACP,isovaleryl-ACP + H+ + Malonyl-[acyl-carrier protein] => 5-methyl-3-oxo-hexanoyl-ACP + acyl carrier protein + CO2 in the cytosol. 3-methylbutanoyl-ACPmalonyl-[acyl-carrier-protein] C-acyltransferase (decarboxylating) (EC 2.3.1.41), encoded by EFSG_RS16505 and EFSG_RS16485. MetaNetX MNXR47561.
- 5-methyl-3-oxo-hexanoyl-ACP + H+ + NADPH <=> 5-methyl-3-hydroxy-hexanoyl-ACP + NADP+ in the cytosol. 5-methyl-3-oxo-hexanoyl-ACPNADP+ oxidoreductase (EC 1.1.1.100), encoded by EFSG_RS13315 or EFSG_RS16500. MetaNetX MNXR27659.
- 5-methyl-3-hydroxy-hexanoyl-ACP => 5-methyl-trans-hex-2-enoyl-ACP + H2O in the cytosol. 5-methyl-3-hydroxy-hexanoyl-ACP hydro-lyase (EC 4.2.1.59), no gene assigned. MetaNetX MNXR27660.
- 5-methyl-trans-hex-2-enoyl-ACP + H+ + NADH => 5-methyl-hexanoyl-ACP + NAD+ in the cytosol. 5-methyl-trans-hex-2-enoyl-ACPNAD+ oxidoreductase (A-specific) (EC 1.3.1.9), encoded by EFSG_RS11260. MetaNetX MNXR27713.
- 5-methyl-hexanoyl-ACP + H+ + Malonyl-[acyl-carrier protein] => 7-methyl-3-oxo-octanoyl-ACP + acyl carrier protein + CO2 in the cytosol. 5-methyl-hexanoyl-ACPmalonyl-[acyl-carrier-protein] C-acyltransferase (decarboxylating) (EC 2.3.1.41), encoded by EFSG_RS16505 and EFSG_RS16485. MetaNetX MNXR47562.
- 7-methyl-3-oxo-octanoyl-ACP + H+ + NADPH <=> 7-methyl-3-hydroxy-octanoyl-ACP + NADP+ in the cytosol. 7-methyl-3-oxo-octanoyl-ACPNADP+ oxidoreductase (EC 1.1.1.100), encoded by EFSG_RS16500 or EFSG_RS13315. MetaNetX MNXR27663.
- 7-methyl-3-hydroxy-octanoyl-ACP => 7-methyl-trans-oct-2-enoyl-ACP + H2O in the cytosol. 7-methyl-3-hydroxy-octanoyl-ACP hydro-lyase (EC 4.2.1.59), no gene assigned. MetaNetX MNXR27664.
- 7-methyl-trans-oct-2-enoyl-ACP + H+ + NADH => 7-methyl-octanoyl-ACP + NAD+ in the cytosol. 7-methyl-trans-oct-2-enoyl-ACPNAD+ oxidoreductase (A-specific) (EC 1.3.1.9), encoded by EFSG_RS11260. MetaNetX MNXR27714.
- 7-methyl-octanoyl-ACP + H+ + Malonyl-[acyl-carrier protein] => 9-methyl-3-oxo-decanoyl-ACP + acyl carrier protein + CO2 in the cytosol. 7-methyl-octanoyl-ACPmalonyl-[acyl-carrier-protein] C-acyltransferase (decarboxylating) (EC 2.3.1.41), encoded by EFSG_RS16505 and EFSG_RS16485. MetaNetX MNXR47563.
- 9-methyl-3-oxo-decanoyl-ACP + H+ + NADPH <=> 9-methyl-3-hydroxy-decanoyl-ACP + NADP+ in the cytosol. 9-methyl-3-oxo-decanoyl-ACPNADP+ oxidoreductase (EC 1.1.1.100), encoded by EFSG_RS13315 or EFSG_RS16500. MetaNetX MNXR27667.
- 9-methyl-3-hydroxy-decanoyl-ACP => 9-methyl-trans-dec-2-enoyl-ACP + H2O in the cytosol. 9-methyl-3-hydroxy-decanoyl-ACP hydro-lyase (EC 4.2.1.59), no gene assigned. MetaNetX MNXR27668.
- 9-methyl-trans-dec-2-enoyl-ACP + H+ + NADH => 9-methyl-decanoyl-ACP + NAD+ in the cytosol. 9-methyl-trans-dec-2-enoyl-ACPNAD+ oxidoreductase (A-specific) (EC 1.3.1.9), encoded by EFSG_RS11260. MetaNetX MNXR27715.
- 9-methyl-decanoyl-ACP + H+ + Malonyl-[acyl-carrier protein] => 11-methyl-3-oxo-dodecanoyl-ACP + acyl carrier protein + CO2 in the cytosol. 9-methyl-decanoyl-ACPmalonyl-[acyl-carrier-protein] C-acyltransferase (decarboxylating) (EC 2.3.1.41), encoded by EFSG_RS16485 and EFSG_RS16505. MetaNetX MNXR47564.
- 11-methyl-3-oxo-dodecanoyl-ACP + H+ + NADPH <=> 11-methyl-3-hydroxy-dodecanoyl-ACP + NADP+ in the cytosol. 11-methyl-3-oxo-dodecanoyl-ACPNADP+ oxidoreductase (EC 1.1.1.100), encoded by EFSG_RS13315 or EFSG_RS16500. MetaNetX MNXR27671.
- 11-methyl-3-hydroxy-dodecanoyl-ACP => 11-methyl-trans-dodec-2-enoyl-ACP + H2O in the cytosol. 11-methyl-3-hydroxy-dodecanoyl-ACP hydro-lyase (EC 4.2.1.59), no gene assigned. MetaNetX MNXR27672.
- 11-methyl-trans-dodec-2-enoyl-ACP + H+ + NADH => 11-methyl-dodecanoyl-ACP + NAD+ in the cytosol. 11-methyl-trans-dodec-2-enoyl-ACPNAD+ oxidoreductase (A-specific) (EC 1.3.1.9), encoded by EFSG_RS11260. MetaNetX MNXR27716.
- 11-methyl-dodecanoyl-ACP + H+ + Malonyl-[acyl-carrier protein] => 13-methyl-3-oxo-tetra-decanoyl-ACP + acyl carrier protein + CO2 in the cytosol. 11-methyl-dodecanoyl-ACPmalonyl-[acyl-carrier-protein] C-acyltransferase (decarboxylating) (EC 2.3.1.41), encoded by EFSG_RS16485 and EFSG_RS16505. MetaNetX MNXR47565.
- 13-methyl-3-oxo-tetra-decanoyl-ACP + H+ + NADPH <=> 13-methyl-3-hydroxy-tetra-decanoyl-ACP + NADP+ in the cytosol. 13-methyl-3-oxo-tetra-decanoyl-ACPNADP+ oxidoreductase (EC 1.1.1.100), encoded by EFSG_RS13315 or EFSG_RS16500. MetaNetX MNXR27675.
- 13-methyl-3-hydroxy-tetra-decanoyl-ACP => 13-methyl-trans-tetra-dec-2-enoyl-ACP + H2O in the cytosol. 13-methyl-3-hydroxy-tetra-decanoyl-ACP hydro-lyase (EC 4.2.1.59), no gene assigned. MetaNetX MNXR27676.
- 13-methyl-trans-tetra-dec-2-enoyl-ACP + H+ + NADH => 13-methyl-tetra-decanoyl-ACP + NAD+ in the cytosol. 13-methyl-trans-tetra-dec-2-enoyl-ACPNAD+ oxidoreductase (A-specific) (EC 1.3.1.9), encoded by EFSG_RS11260. MetaNetX MNXR27717.
- 13-methyl-tetra-decanoyl-ACP + H+ + Malonyl-[acyl-carrier protein] => 15-methyl-3-oxo-hexa-decanoyl-ACP + acyl carrier protein + CO2 in the cytosol. 13-methyl-tetra-decanoyl-ACPmalonyl-[acyl-carrier-protein] C-acyltransferase (decarboxylating) (EC 2.3.1.41), encoded by EFSG_RS16505 and EFSG_RS16485. MetaNetX MNXR47566.
- 15-methyl-3-oxo-hexa-decanoyl-ACP + H+ + NADPH <=> 15-methyl-3-hydroxy-hexa-decanoyl-ACP + NADP+ in the cytosol. 15-methyl-3-oxo-hexa-decanoyl-ACPNADP+ oxidoreductase (EC 1.1.1.100), encoded by EFSG_RS13315 or EFSG_RS16500. MetaNetX MNXR27679.
- 15-methyl-3-hydroxy-hexa-decanoyl-ACP => 15-methyl-trans-hexa-dec-2-enoyl-ACP + H2O in the cytosol. 15-methyl-3-hydroxy-hexa-decanoyl-ACP hydro-lyase (EC 4.2.1.59), no gene assigned. MetaNetX MNXR27680.
- 15-methyl-trans-hexa-dec-2-enoyl-ACP + H+ + NADH => 15-methyl-hexa-decanoyl-ACP + NAD+ in the cytosol. 15-methyl-trans-hexa-dec-2-enoyl-ACPNAD+ oxidoreductase (A-specific) (EC 1.3.1.9), encoded by EFSG_RS11260. MetaNetX MNXR27718.
- 2-methylbutanoyl-ACP,2-methylbutyryl-ACP + H+ + Malonyl-[acyl-carrier protein] => 4-methyl-3-oxo-hexanoyl-ACP + acyl carrier protein + CO2 in the cytosol. 4-methyl-3-oxo-hexanoyl-ACPmalonyl-[acyl-carrier-protein] C-acyltransferase (decarboxylating) (EC 2.3.1.41), encoded by EFSG_RS16485 and EFSG_RS16505. MetaNetX MNXR47554.
- 4-methyl-3-oxo-hexanoyl-ACP + H+ + NADPH <=> 4-methyl-3-hydroxy-hexanoyl-ACP + NADP+ in the cytosol. 4-methyl-3-oxo-hexanoyl-ACPNADP+ oxidoreductase (EC 1.1.1.100), encoded by EFSG_RS16500 or EFSG_RS13315. MetaNetX MNXR27634.
- 4-methyl-3-hydroxy-hexanoyl-ACP => 4-methyl-trans-hex-2-enoyl-ACP + H2O in the cytosol. 4-methyl-3-hydroxy-hexanoyl-ACP hydro-lyase (EC 4.2.1.59), no gene assigned. MetaNetX MNXR27635.
- 4-methyl-trans-hex-2-enoyl-ACP + H+ + NADH => 4-methyl-hexanoyl-ACP + NAD+ in the cytosol. 4-methyl-trans-hex-2-enoyl-ACPNAD+ oxidoreductase (A-specific) (EC 1.3.1.9), encoded by EFSG_RS11260. MetaNetX MNXR27707.
- 4-methyl-hexanoyl-ACP + H+ + Malonyl-[acyl-carrier protein] => 6-methyl-3-oxo-octanoyl-ACP + acyl carrier protein + CO2 in the cytosol. 4-methyl-hexanoyl-ACPmalonyl-[acyl-carrier-protein] C-acyltransferase (decarboxylating) (EC 2.3.1.41), encoded by EFSG_RS16505 and EFSG_RS16485. MetaNetX MNXR47555.
- 6-methyl-3-oxo-octanoyl-ACP + H+ + NADPH <=> 6-methyl-3-hydroxy-octanoyl-ACP + NADP+ in the cytosol. 6-methyl-3-oxo-octanoyl-ACPNADP+ oxidoreductase (EC 1.1.1.100), encoded by EFSG_RS16500 or EFSG_RS13315. MetaNetX MNXR27638.
- 6-methyl-3-hydroxy-octanoyl-ACP => 6-methyl-trans-oct-2-enoyl-ACP + H2O in the cytosol. 6-methyl-3-hydroxy-octanoyl-ACP hydro-lyase (EC 4.2.1.59), no gene assigned. MetaNetX MNXR27639.
- 6-methyl-trans-oct-2-enoyl-ACP + H+ + NADH => 6-methyl-octanoyl-ACP + NAD+ in the cytosol. 6-methyl-trans-oct-2-enoyl-ACPNAD+ oxidoreductase (A-specific) (EC 1.3.1.9), encoded by EFSG_RS11260. MetaNetX MNXR27708.
- 6-methyl-octanoyl-ACP + H+ + Malonyl-[acyl-carrier protein] => 8-methyl-3-oxo-decanoyl-ACP + acyl carrier protein + CO2 in the cytosol. 6-methyl-octanoyl-ACPmalonyl-[acyl-carrier-protein] C-acyltransferase (decarboxylating) (EC 2.3.1.41), encoded by EFSG_RS16485 and EFSG_RS16505. MetaNetX MNXR47556.
- 8-methyl-3-oxo-decanoyl-ACP + H+ + NADPH <=> 8-methyl-3-hydroxy-decanoyl-ACP + NADP+ in the cytosol. 8-methyl-3-oxo-decanoyl-ACPNADP+ oxidoreductase (EC 1.1.1.100), encoded by EFSG_RS16500 or EFSG_RS13315. MetaNetX MNXR27642.
- 8-methyl-3-hydroxy-decanoyl-ACP => 8-methyl-trans-dec-2-enoyl-ACP + H2O in the cytosol. 8-methyl-3-hydroxy-decanoyl-ACP hydro-lyase (EC 4.2.1.59), no gene assigned. MetaNetX MNXR27643.
- 8-methyl-trans-dec-2-enoyl-ACP + H+ + NADH => 8-methyl-decanoyl-ACP + NAD+ in the cytosol. 8-methyl-trans-dec-2-enoyl-ACPNAD+ oxidoreductase (A-specific) (EC 1.3.1.9), encoded by EFSG_RS11260. MetaNetX MNXR27709.
- 8-methyl-decanoyl-ACP + H+ + Malonyl-[acyl-carrier protein] => 10-methyl-3-oxo-dodecanoyl-ACP + acyl carrier protein + CO2 in the cytosol. 8-methyl-decanoyl-ACPmalonyl-[acyl-carrier-protein] C-acyltransferase (decarboxylating) (EC 2.3.1.41), encoded by EFSG_RS16505 and EFSG_RS16485. MetaNetX MNXR47557.
- 10-methyl-3-oxo-dodecanoyl-ACP + H+ + NADPH <=> 10-methyl-3-hydroxy-dodecanoyl-ACP + NADP+ in the cytosol. 10-methyl-3-oxo-dodecanoyl-ACPNADP+ oxidoreductase (EC 1.1.1.100), encoded by EFSG_RS13315 or EFSG_RS16500. MetaNetX MNXR27646.
- 10-methyl-3-hydroxy-dodecanoyl-ACP => 10-methyl-trans-dodec-2-enoyl-ACP + H2O in the cytosol. 10-methyl-3-hydroxy-dodecanoyl-ACP hydro-lyase (EC 4.2.1.59), no gene assigned. MetaNetX MNXR27647.
- 10-methyl-trans-dodec-2-enoyl-ACP + H+ + NADH => 10-methyl-dodecanoyl-ACP + NAD+ in the cytosol. 10-methyl-trans-dodec-2-enoyl-ACPNAD+ oxidoreductase (A-specific) (EC 1.3.1.9), encoded by EFSG_RS11260. MetaNetX MNXR27710.
- 10-methyl-dodecanoyl-ACP + H+ + Malonyl-[acyl-carrier protein] => 12-methyl-3-oxo-tetra-decanoyl-ACP + acyl carrier protein + CO2 in the cytosol. 10-methyl-dodecanoyl-ACPmalonyl-[acyl-carrier-protein] C-acyltransferase (decarboxylating) (EC 2.3.1.41), encoded by EFSG_RS16505 and EFSG_RS16485. MetaNetX MNXR47558.
- 12-methyl-3-oxo-tetra-decanoyl-ACP + H+ + NADPH <=> 12-methyl-3-hydroxy-tetra-decanoyl-ACP + NADP+ in the cytosol. 12-methyl-3-oxo-tetra-decanoyl-ACPNADP+ oxidoreductase (EC 1.1.1.100), encoded by EFSG_RS13315 or EFSG_RS16500. MetaNetX MNXR27650.
- 12-methyl-3-hydroxy-tetra-decanoyl-ACP => 12-methyl-trans-tetra-dec-2-enoyl-ACP + H2O in the cytosol. 12-methyl-3-hydroxy-tetra-decanoyl-ACP hydro-lyase (EC 4.2.1.59), no gene assigned. MetaNetX MNXR27651.
- 12-methyl-trans-tetra-dec-2-enoyl-ACP + H+ + NADH => 12-methyl-tetra-decanoyl-ACP + NAD+ in the cytosol. 12-methyl-trans-tetra-dec-2-enoyl-ACPNAD+ oxidoreductase (A-specific) (EC 1.3.1.9), encoded by EFSG_RS11260. MetaNetX MNXR27711.
- 12-methyl-tetra-decanoyl-ACP + H+ + Malonyl-[acyl-carrier protein] => 14-methyl-3-oxo-hexa-decanoyl-ACP + acyl carrier protein + CO2 in the cytosol. 12-methyl-tetra-decanoyl-ACPmalonyl-[acyl-carrier-protein] C-acyltransferase (decarboxylating) (EC 2.3.1.41), encoded by EFSG_RS16505 and EFSG_RS16485. MetaNetX MNXR47559.
- 14-methyl-3-oxo-hexa-decanoyl-ACP + H+ + NADPH <=> 14-methyl-3-hydroxy-hexa-decanoyl-ACP + NADP+ in the cytosol. 14-methyl-3-oxo-hexa-decanoyl-ACPNADP+ oxidoreductase (EC 1.1.1.100), encoded by EFSG_RS13315 or EFSG_RS16500. MetaNetX MNXR27654.
- 14-methyl-3-hydroxy-hexa-decanoyl-ACP => 14-methyl-trans-hexa-dec-2-enoyl-ACP + H2O in the cytosol. 14-methyl-3-hydroxy-hexa-decanoyl-ACP hydro-lyase (EC 4.2.1.59), no gene assigned. MetaNetX MNXR27655.
- 14-methyl-trans-hexa-dec-2-enoyl-ACP + H+ + NADH => 14-methyl-hexa-decanoyl-ACP + NAD+ in the cytosol. 14-methyl-trans-hexa-dec-2-enoyl-ACPNAD+ oxidoreductase (A-specific) (EC 1.3.1.9), encoded by EFSG_RS11260. MetaNetX MNXR27712.
- H+ + NADH + trans-Dec-2-enoyl-[acyl-carrier protein] => Decanoyl-ACP (n-C10:0ACP) + NAD+ in the cytosol. enoyl-[acyl-carrier-protein] reductase (NADH) (n-C10:0) (EC 1.3.1.9), encoded by EFSG_RS11260. MetaNetX MNXR68768.
- Decanoyl-ACP (n-C10:0ACP) + H+ + Malonyl-[acyl-carrier protein] => 3-Oxododecanoyl-[acyl-carrier protein] + acyl carrier protein + CO2 in the cytosol. 3-oxoacyl-[acyl-carrier-protein] synthase (n-C12:0) (EC 2.3.1.41), encoded by EFSG_RS16505 and EFSG_RS16485. MetaNetX MNXR81381.
- 3-Oxododecanoyl-[acyl-carrier protein] + H+ + NADPH <=> (R)-3-Hydroxydodecanoyl-[acyl-carrier protein] + NADP+ in the cytosol. 3-oxoacyl-[acyl-carrier-protein] reductase (n-C12:0) (EC 1.1.1.100), encoded by EFSG_RS13315 or EFSG_RS16500. MetaNetX MNXR68184.
- 10-methyl-trans-undec-2-enoyl-ACP + H+ + NADH => 10-methyl-undecanoyl-ACP + NAD+ in the cytosol. 10-methyl-trans-undec-2-enoyl-ACPNAD+ oxidoreductase (A-specific) (EC 1.3.1.9), encoded by EFSG_RS11260. MetaNetX MNXR27722.
- 10-methyl-undecanoyl-ACP + H+ + Malonyl-[acyl-carrier protein] => 12-methyl-3-oxo-tridecanoyl-ACP + acyl carrier protein + CO2 in the cytosol. 10-methyl-undecanoyl-ACPmalonyl-[acyl-carrier-protein] C-acyltransferase (decarboxylating) (EC 2.3.1.41), encoded by EFSG_RS16485 and EFSG_RS16505. MetaNetX MNXR47572.
- 12-methyl-3-oxo-tridecanoyl-ACP + H+ + NADPH <=> 12-methyl-3-hydroxy-tridecanoyl-ACP + NADP+ in the cytosol. 12-methyl-3-oxo-tridecanoyl-ACPNADP+ oxidoreductase (EC 1.1.1.100), encoded by EFSG_RS13315 or EFSG_RS16500. MetaNetX MNXR27700.
- H+ + NADH + trans-Dodec-2-enoyl-[acyl-carrier protein] => Dodecanoyl-ACP (n-C12:0ACP) + NAD+ in the cytosol. enoyl-[acyl-carrier-protein] reductase (NADH) (n-C12:0) (EC 1.3.1.9), encoded by EFSG_RS11260. MetaNetX MNXR68770.
- Dodecanoyl-ACP (n-C12:0ACP) + H+ + Malonyl-[acyl-carrier protein] => 3-Oxotetradecanoyl-[acyl-carrier protein] + acyl carrier protein + CO2 in the cytosol. 3-oxoacyl-[acyl-carrier-protein] synthase (n-C14:0) (EC 2.3.1.41), encoded by EFSG_RS16505 and EFSG_RS16485. MetaNetX MNXR81382.
- 3-Oxotetradecanoyl-[acyl-carrier protein] + H+ + NADPH <=> (R)-3-Hydroxytetradecanoyl-[acyl-carrier protein] + NADP+ in the cytosol. 3-oxoacyl-[acyl-carrier-protein] reductase (n-C14:0) (EC 1.1.1.100), encoded by EFSG_RS13315 or EFSG_RS16500. MetaNetX MNXR68185.
- 12-methyl-trans-tridec-2-enoyl-ACP + H+ + NADH => 12-methyl-tridecanoyl-ACP + NAD+ in the cytosol. 12-methyl-trans-tridec-2-enoyl-ACPNAD+ oxidoreductase (A-specific) (EC 1.3.1.9), encoded by EFSG_RS11260. MetaNetX MNXR27723.
- 12-methyl-tridecanoyl-ACP + H+ + Malonyl-[acyl-carrier protein] => 14-methyl-3-oxo-pentadecanoyl-ACP + acyl carrier protein + CO2 in the cytosol. 12-methyl-tridecanoyl-ACPmalonyl-[acyl-carrier-protein] C-acyltransferase (decarboxylating) (EC 2.3.1.41), encoded by EFSG_RS16505 and EFSG_RS16485. MetaNetX MNXR47573.
- 14-methyl-3-oxo-pentadecanoyl-ACP + H+ + NADPH <=> 14-methyl-3-hydroxy-pentadecanoyl-ACP + NADP+ in the cytosol. 14-methyl-3-oxo-pentadecanoyl-ACPNADP+ oxidoreductase (EC 1.1.1.100), encoded by EFSG_RS13315 or EFSG_RS16500. MetaNetX MNXR27704.
- H+ + NADH + trans-Tetradec-2-enoyl-[acyl-carrier protein] => Myristoyl-ACP (n-C14:0ACP) + NAD+ in the cytosol. enoyl-[acyl-carrier-protein] reductase (NADH) (n-C14:0) (EC 1.3.1.9), encoded by EFSG_RS11260. MetaNetX MNXR68773.
- H+ + Malonyl-[acyl-carrier protein] + Myristoyl-ACP (n-C14:0ACP) => 3-Oxohexadecanoyl-[acyl-carrier protein] + acyl carrier protein + CO2 in the cytosol. 3-oxoacyl-[acyl-carrier-protein] synthase (n-C16:0) (EC 2.3.1.41), encoded by EFSG_RS16505 and EFSG_RS16485. MetaNetX MNXR81383.
- 3-Oxohexadecanoyl-[acyl-carrier protein] + H+ + NADPH <=> R-3-hydroxypalmitoyl-[acyl-carrier protein] + NADP+ in the cytosol. 3-oxoacyl-[acyl-carrier-protein] reductase (n-C16:0) (EC 1.1.1.100), encoded by EFSG_RS13315 or EFSG_RS16500. MetaNetX MNXR68186.
- 14-methyl-trans-pentadec-2-enoyl-ACP + H+ + NADH => 14-methyl-pentadecanoyl-ACP + NAD+ in the cytosol. 14-methyl-trans-pentadec-2-enoyl-ACPNAD+ oxidoreductase (A-specific) (EC 1.3.1.9), encoded by EFSG_RS11260. MetaNetX MNXR27724.
- H+ + NADH + trans-Hexadec-2-enoyl-[acyl-carrier protein] => NAD+ + Palmitoyl-ACP (n-C16:0ACP) in the cytosol. enoyl-[acyl-carrier-protein] reductase (NADH) (n-C16:0) (EC 1.3.1.9), encoded by EFSG_RS11260. MetaNetX MNXR74372.
- H+ + Malonyl-[acyl-carrier protein] + Palmitoyl-ACP (n-C16:0ACP) => 3-Oxooctadecanoyl-[acyl-carrier protein] + acyl carrier protein + CO2 in the cytosol. 3-oxoacyl-[acyl-carrier-protein] synthase (n-C18:0) (EC 2.3.1.41), encoded by EFSG_RS16485 and EFSG_RS16505. MetaNetX MNXR79893.
- 3-Oxooctadecanoyl-[acyl-carrier protein] + H+ + NADPH <=> (R)-3-Hydroxyoctadecanoyl-[acyl-carrier protein] + NADP+ in the cytosol. 3-oxoacyl-[acyl-carrier-protein] reductase (n-C18:0) (EC 1.1.1.100), encoded by EFSG_RS16500 or EFSG_RS13315. MetaNetX MNXR27735.
- H+ + NADH + trans-octadec-2-enoyl-[acyl-carrier protein] => NAD+ + Octadecanoyl-ACP (n-C18:0ACP) in the cytosol. enoyl-[acyl-carrier-protein] reductase (NADH) (n-C18:0) (EC 1.3.1.9), encoded by EFSG_RS11260. MetaNetX MNXR27738.
- But-2-enoyl-[acyl-carrier protein] + H+ + NADH => Butyryl-ACP (n-C4:0ACP) + NAD+ in the cytosol. enoyl-[acyl-carrier-protein] reductase (NADH) (n-C4:0) (EC 1.3.1.9), encoded by EFSG_RS11260.
- Butyryl-ACP (n-C4:0ACP) + H+ + Malonyl-[acyl-carrier protein] => 3-Oxohexanoyl-[acyl-carrier protein] + acyl carrier protein + CO2 in the cytosol. 3-oxoacyl-[acyl-carrier-protein] synthase (n-C6:0) (EC 2.3.1.41), encoded by EFSG_RS16505 and EFSG_RS16485. MetaNetX MNXR81385.
- 3-Oxohexanoyl-[acyl-carrier protein] + H+ + NADPH <=> (R)-3-Hydroxyhexanoyl-[acyl-carrier protein] + NADP+ in the cytosol. 3-oxoacyl-[acyl-carrier-protein] reductase (n-C6:0) (EC 1.1.1.100), encoded by EFSG_RS16500 or EFSG_RS13315. MetaNetX MNXR68190.
- 4-methyl-trans-pent-2-enoyl-ACP + H+ + NADH => 4-methyl-pentanoyl-ACP + NAD+ in the cytosol. 4-methyl-trans-pent-2-enoyl-ACPNAD+ oxidoreductase (A-specific) (EC 1.3.1.9), encoded by EFSG_RS11260. MetaNetX MNXR27719.
- 4-methyl-pentanoyl-ACP + H+ + Malonyl-[acyl-carrier protein] => 6-methyl-3-oxo-heptanoyl-ACP + acyl carrier protein + CO2 in the cytosol. 4-methyl-pentanoyl-ACPmalonyl-[acyl-carrier-protein] C-acyltransferase (decarboxylating) (EC 2.3.1.41), encoded by EFSG_RS16505 and EFSG_RS16485. MetaNetX MNXR47569.
- 6-methyl-3-oxo-heptanoyl-ACP + H+ + NADPH <=> 6-methyl-3-hydroxy-heptanoyl-ACP + NADP+ in the cytosol. 6-methyl-3-oxo-heptanoyl-ACPNADP+ oxidoreductase (EC 1.1.1.100), encoded by EFSG_RS16500 or EFSG_RS13315. MetaNetX MNXR27688.
- H+ + NADH + trans-Hex-2-enoyl-[acyl-carrier protein] => Hexanoyl-ACP (n-C6:0ACP) + NAD+ in the cytosol. enoyl-[acyl-carrier-protein] reductase (NADH) (n-C6:0) (EC 1.3.1.9), encoded by EFSG_RS11260. MetaNetX MNXR68780.
- H+ + Hexanoyl-ACP (n-C6:0ACP) + Malonyl-[acyl-carrier protein] => 3-Oxooctanoyl-[acyl-carrier protein] + acyl carrier protein + CO2 in the cytosol. 3-oxoacyl-[acyl-carrier-protein] synthase (n-C8:0) (EC 2.3.1.41), encoded by EFSG_RS16485 and EFSG_RS16505. MetaNetX MNXR81386.
- 3-Oxooctanoyl-[acyl-carrier protein] + H+ + NADPH <=> (R)-3-Hydroxyoctanoyl-[acyl-carrier protein] + NADP+ in the cytosol. 3-oxoacyl-[acyl-carrier-protein] reductase (n-C8:0) (EC 1.1.1.100), encoded by EFSG_RS16500 or EFSG_RS13315. MetaNetX MNXR68191.
- 6-methyl-trans-hept-2-enoyl-ACP + H+ + NADH => 6-methyl-heptanoyl-ACP + NAD+ in the cytosol. 6-methyl-trans-hept-2-enoyl-ACPNAD+ oxidoreductase (A-specific) (EC 1.3.1.9), encoded by EFSG_RS11260. MetaNetX MNXR27720.
- 6-methyl-heptanoyl-ACP + H+ + Malonyl-[acyl-carrier protein] => 8-methyl-3-oxo-nonanoyl-ACP + acyl carrier protein + CO2 in the cytosol. 6-methyl-heptanoyl-ACPmalonyl-[acyl-carrier-protein] C-acyltransferase (decarboxylating) (EC 2.3.1.41), encoded by EFSG_RS16485 and EFSG_RS16505. MetaNetX MNXR47570.
- 8-methyl-3-oxo-nonanoyl-ACP + H+ + NADPH <=> 8-methyl-3-hydroxy-nonanoyl-ACP + NADP+ in the cytosol. 8-methyl-3-oxo-nonanoyl-ACPNADP+ oxidoreductase (EC 1.1.1.100), encoded by EFSG_RS16500 or EFSG_RS13315. MetaNetX MNXR27692.
- H+ + NADH + trans-Oct-2-enoyl-[acyl-carrier protein] => NAD+ + Octanoyl-ACP (n-C8:0ACP) in the cytosol. enoyl-[acyl-carrier-protein] reductase (NADH) (n-C8:0) (EC 1.3.1.9), encoded by EFSG_RS11260. MetaNetX MNXR68782.
- H+ + Malonyl-[acyl-carrier protein] + Octanoyl-ACP (n-C8:0ACP) => 3-Oxodecanoyl-[acyl-carrier protein] + acyl carrier protein + CO2 in the cytosol. 3-oxoacyl-[acyl-carrier-protein] synthase (n-C10:0) (EC 2.3.1.41), encoded by EFSG_RS16505 and EFSG_RS16485. MetaNetX MNXR81380.
- 3-Oxodecanoyl-[acyl-carrier protein] + H+ + NADPH <=> (R)-3-Hydroxydecanoyl-[acyl-carrier protein] + NADP+ in the cytosol. 3-oxoacyl-[acyl-carrier-protein] reductase (n-C10:0) (EC 1.1.1.100), encoded by EFSG_RS13315 or EFSG_RS16500. MetaNetX MNXR68183.
- 8-methyl-trans-non-2-enoyl-ACP + H+ + NADH => 8-methyl-nonanoyl-ACP + NAD+ in the cytosol. 8-methyl-trans-non-2-enoyl-ACPNAD+ oxidoreductase (A-specific) (EC 1.3.1.9), encoded by EFSG_RS11260. MetaNetX MNXR27721.
- 8-methyl-nonanoyl-ACP + H+ + Malonyl-[acyl-carrier protein] => 10-methyl-3-oxo-undecanoyl-ACP + acyl carrier protein + CO2 in the cytosol. 8-methyl-nonanoyl-ACPmalonyl-[acyl-carrier-protein] C-acyltransferase (decarboxylating) (EC 2.3.1.41), encoded by EFSG_RS16505 and EFSG_RS16485. MetaNetX MNXR47571.
- 10-methyl-3-oxo-undecanoyl-ACP + H+ + NADPH <=> 10-methyl-3-hydroxy-undecanoyl-ACP + NADP+ in the cytosol. 10-methyl-3-oxo-undecanoyl-ACPNADP+ oxidoreductase (EC 1.1.1.100), encoded by EFSG_RS16500 or EFSG_RS13315. MetaNetX MNXR27696.
- (S)-3-hydroxybutanoyl-CoA(4-) <=> crotonoyl-CoA(4-) + H2O in the cytosol. 3-hydroxyacyl-CoA dehydratase (3-hydroxybutanoyl-CoA) (EC 4.2.1.17), encoded by WP_002291977.1. MetaNetX MNXR1863.
- 2-Methylprop-2-enoyl-CoA + H2O => (S)-3-Hydroxyisobutyryl-CoA in the cytosol. 3-hydroxyacyl-CoA dehydratase (3-hydroxyisobutyryl-CoA) (EC 4.2.1.17), encoded by WP_002291977.1. MetaNetX MNXR32870.
- (S)-3-Hydroxyoctanoyl-CoA <=> H2O + trans-Oct-2-enoyl-CoA in the cytosol. 3-hydroxyacyl-CoA dehydratase (3-hydroxyoctanoyl-CoA) (EC 4.2.1.17), encoded by WP_002291977.1. MetaNetX MNXR1867.
- (S)-3-Hydroxydecanoyl-CoA <=> trans-Dec-2-enoyl-CoA + H2O in the cytosol. 3-hydroxyacyl-CoA dehydratase (3-hydroxydecanoyl-CoA) (EC 4.2.1.17), encoded by WP_002291977.1. MetaNetX MNXR1868.
- (S)-3-Hydroxydodecanoyl-CoA <=> trans-Dodec-2-enoyl-CoA + H2O in the cytosol. 3-hydroxyacyl-CoA dehydratase (3-hydroxydodecanoyl-CoA) (EC 4.2.1.17), encoded by WP_002291977.1. MetaNetX MNXR1869.
- (S)-3-Hydroxytetradecanoyl-CoA <=> H2O + trans-Tetradec-2-enoyl-CoA in the cytosol. 3-hydroxyacyl-CoA dehydratase (3-hydroxytetradecanoyl-CoA) (EC 4.2.1.17), encoded by WP_002291977.1. MetaNetX MNXR1870.
- (S)-3-Hydroxyhexadecanoyl-CoA <=> H2O + trans-Hexadec-2-enoyl-CoA in the cytosol. 3-hydroxyacyl-CoA dehydratase (3-hydroxyhexadecanoyl-CoA) (EC 4.2.1.17), encoded by WP_002291977.1. MetaNetX MNXR1871.
- 2-methylcrotonoyl-CoA(4-) + H2O <=> (2S,3S)-3-hydroxy-2-methylbutanoyl-CoA(4-) in the cytosol. 2-Methylprop-2-enoyl-CoA (2-Methylbut-2-enoyl-CoA) (EC 4.2.1.17), encoded by WP_002291977.1. MetaNetX MNXR1873.
- ATP + CoA + tetradecanoate (n-C14:0) => AMP + Diphosphate + Tetradecanoyl-CoA (n-C14:0CoA) in the cytosol. Fatty-Acid- Coenzyme A Ligase (Tetradecanoate) (EC 6.2.1.3), encoded by EFSG_RS10710.
- ATP + CoA + Hexadecanoate (n-C16:0) => AMP + Palmitoyl-CoA (n-C16:0CoA) + Diphosphate in the cytosol. C160 Fatty Acid Activation (EC 6.2.1.3), encoded by EFSG_RS10710.
- ATP + CoA + Hexadecenoate (n-C16:1) <=> AMP + Hexadecenoyl-CoA (n-C16:1CoA) + Diphosphate in the cytosol. Fatty-Acid- Coenzyme A Ligase (Hexadecenoate), encoded by EFSG_RS10710. MetaNetX MNXR99156.
- ATP + CoA + octadecanoate (n-C18:0) => AMP + Diphosphate + Stearoyl-CoA (n-C18:0CoA) in the cytosol. C180 Fatty Acid Activation (EC 6.2.1.3), encoded by EFSG_RS10710.
- ATP + CoA + octadecenoate (n-C18:1) => AMP + Octadecenoyl-CoA (n-C18:1CoA) + Diphosphate in the cytosol. C181 Fatty Acid Activation (EC 6.2.1.3), encoded by EFSG_RS10710.
- ATP + CoA + Fatty acid (Anteiso-C15:0) <=> fa4coa,Anteiso-C15:0 CoA Anteisopentadecanoyl-CoA + AMP + Diphosphate in the cytosol. fatty-acid--CoA ligase (ANTEISO15) (EC 6.2.1.3), encoded by EFSG_RS10710. MetaNetX MNXR27602.
- ATP + CoA + Fatty acid (Anteiso-C17:0) <=> fa12coa,Anteiso-C17:0 CoA Anteisoheptadecanoyl-CoA + AMP + Diphosphate in the cytosol. fatty-acid--CoA ligase (ANTEISO17) (EC 6.2.1.3), encoded by EFSG_RS10710. MetaNetX MNXR27605.
- ATP + CoA + Fatty acid (Iso-C14:0) <=> AMP + fa1coa,Iso-C14:0 CoA Isotetradecanoyl-CoA + Diphosphate in the cytosol. fatty-acid--CoA ligase (ISO14) (EC 6.2.1.3), encoded by EFSG_RS10710. MetaNetX MNXR27601.
- ATP + CoA + Fatty acid (Iso-C15:0) <=> AMP + fa3coa,Iso-C15:0 CoA Isopentadecanoyl-CoA + Diphosphate in the cytosol. fatty-acid--CoA ligase (ISO15) (EC 6.2.1.3), encoded by EFSG_RS10710. MetaNetX MNXR27603.
- ATP + CoA + Fatty acid (iso-C16:0) <=> AMP + fa6coa,Iso-C16:0 CoA Isohexadecanoyl-CoA + Diphosphate in the cytosol. fatty-acid--CoA ligase (ISO16) (EC 6.2.1.3), encoded by EFSG_RS10710. MetaNetX MNXR27604.
- ATP + CoA + Fatty acid (Iso-C17:0) <=> AMP + fa11coa, Iso-C17:0 CoA Isoheptadecanoyl-CoA + Diphosphate in the cytosol. fatty-acid--CoA ligase (ISO17) (EC 6.2.1.3), encoded by EFSG_RS10710. MetaNetX MNXR27606.
- Acetyl-ACP + H+ + Malonyl-[acyl-carrier protein] => acyl carrier protein + Acetoacetyl-ACP + CO2 in the cytosol. beta-ketoacyl-ACP synthase (EC 2.3.1.41), encoded by EFSG_RS16505 and EFSG_RS16485. MetaNetX MNXR83172.
- Acetoacetyl-ACP + H+ + NADPH <=> (3R)-3-Hydroxyacyl-[acyl-carrier protein] + NADP+ in the cytosol. 3-oxoacyl-[acyl-carrier-protein] reductase (n-C4:0) (EC 1.1.1.100), encoded by EFSG_RS16500 or EFSG_RS13315. MetaNetX MNXR74285.

Genes: EFSG_RS13315, EFSG_RS16500, EFSG_RS16505, EFSG_RS16485, EFSG_RS11260, WP_002291977.1, EFSG_RS10710